AGORA2 Escherichia coli UTI89 UPEC: Exchange/demand reaction
Organism: Escherichia coli UTI89 UPEC
565 reactions and 105 genes.

1. Demand for ATP, Cytosolic (DM_atp_c_)
   ATP + H2O -> ADP + H+ + phosphate  (cytosol)

2. DNA replication (dreplication)
   -> DNA replication  (cytosol)
   Genes: (364106.8.peg.1301 and 364106.8.peg.1581 and 364106.8.peg.2539 and 364106.8.peg.2751 and 364106.8.peg.326 and 364106.8.peg.3414 and 364106.8.peg.3431 and 364106.8.peg.3470 and 364106.8.peg.4160 and 364106.8.peg.4162 and 364106.8.peg.4163 and 364106.8.peg.4267 and 364106.8.peg.4409 and 364106.8.peg.4521 and 364106.8.peg.604 and 364106.8.peg.745) or (364106.8.peg.1301 and 364106.8.peg.1581 and 364106.8.peg.2539 and 364106.8.peg.2751 and 364106.8.peg.326 and 364106.8.peg.3414 and 364106.8.peg.3431 and 364106.8.peg.3470 and 364106.8.peg.4160 and 364106.8.peg.4162 and 364106.8.peg.4163 and 364106.8.peg.4267 and 364106.8.peg.4409 and 364106.8.peg.604 and 364106.8.peg.745 and 364106.8.peg.86)

3. Protein biosynthesis (pbiosynthesis)
   -> Protein biosynthesis  (cytosol)
   Genes: (364106.8.peg.1078 and 364106.8.peg.1291 and 364106.8.peg.152 and 364106.8.peg.155 and 364106.8.peg.1870 and 364106.8.peg.1949 and 364106.8.peg.1950 and 364106.8.peg.1951 and 364106.8.peg.1952 and 364106.8.peg.1954 and 364106.8.peg.2105 and 364106.8.peg.2116 and 364106.8.peg.2417 and 364106.8.peg.2741 and 364106.8.peg.2839 and 364106.8.peg.2927 and 364106.8.peg.2930 and 364106.8.peg.3039 and 364106.8.peg.310 and 364106.8.peg.3247 and 364106.8.peg.330 and 364106.8.peg.337 and 364106.8.peg.3469 and 364106.8.peg.3559 and 364106.8.peg.3577 and 364106.8.peg.3578 and 364106.8.peg.3616 and 364106.8.peg.3617 and 364106.8.peg.3675 and 364106.8.peg.3681 and 364106.8.peg.3683 and 364106.8.peg.3684 and 364106.8.peg.3685 and 364106.8.peg.3686 and 364106.8.peg.3688 and 364106.8.peg.3689 and 364106.8.peg.3690 and 364106.8.peg.3691 and 364106.8.peg.3692 and 364106.8.peg.3693 and 364106.8.peg.3694 and 364106.8.peg.3695 and 364106.8.peg.3696 and 364106.8.peg.3697 and 364106.8.peg.3698 and 364106.8.peg.3699 and 364106.8.peg.3700 and 364106.8.peg.3701 and 364106.8.peg.3702 and 364106.8.peg.3703 and 364106.8.peg.3704 and 364106.8.peg.3705 and 364106.8.peg.3706 and 364106.8.peg.3707 and 364106.8.peg.3708 and 364106.8.peg.3755 and 364106.8.peg.3756 and 364106.8.peg.3757 and 364106.8.peg.3763 and 364106.8.peg.3764 and 364106.8.peg.3800 and 364106.8.peg.4012 and 364106.8.peg.4013 and 364106.8.peg.4087 and 364106.8.peg.4088 and 364106.8.peg.4164 and 364106.8.peg.422 and 364106.8.peg.423 and 364106.8.peg.4410 and 364106.8.peg.4605 and 364106.8.peg.4674 and 364106.8.peg.4676 and 364106.8.peg.4677 and 364106.8.peg.4739 and 364106.8.peg.661 and 364106.8.peg.747 and 364106.8.peg.990) or (364106.8.peg.1078 and 364106.8.peg.1291 and 364106.8.peg.152 and 364106.8.peg.155 and 364106.8.peg.1870 and 364106.8.peg.1949 and 364106.8.peg.1950 and 364106.8.peg.1951 and 364106.8.peg.1952 and 364106.8.peg.1954 and 364106.8.peg.2105 and 364106.8.peg.2116 and 364106.8.peg.2417 and 364106.8.peg.2741 and 364106.8.peg.2839 and 364106.8.peg.2927 and 364106.8.peg.2930 and 364106.8.peg.3039 and 364106.8.peg.310 and 364106.8.peg.3247 and 364106.8.peg.330 and 364106.8.peg.337 and 364106.8.peg.3469 and 364106.8.peg.3559 and 364106.8.peg.3577 and 364106.8.peg.3578 and 364106.8.peg.3616 and 364106.8.peg.3617 and 364106.8.peg.3675 and 364106.8.peg.3681 and 364106.8.peg.3683 and 364106.8.peg.3684 and 364106.8.peg.3685 and 364106.8.peg.3686 and 364106.8.peg.3688 and 364106.8.peg.3689 and 364106.8.peg.3690 and 364106.8.peg.3691 and 364106.8.peg.3692 and 364106.8.peg.3693 and 364106.8.peg.3694 and 364106.8.peg.3695 and 364106.8.peg.3696 and 364106.8.peg.3697 and 364106.8.peg.3698 and 364106.8.peg.3699 and 364106.8.peg.3700 and 364106.8.peg.3701 and 364106.8.peg.3702 and 364106.8.peg.3703 and 364106.8.peg.3704 and 364106.8.peg.3705 and 364106.8.peg.3706 and 364106.8.peg.3707 and 364106.8.peg.3708 and 364106.8.peg.3755 and 364106.8.peg.3756 and 364106.8.peg.3757 and 364106.8.peg.3763 and 364106.8.peg.3764 and 364106.8.peg.3800 and 364106.8.peg.4012 and 364106.8.peg.4013 and 364106.8.peg.4087 and 364106.8.peg.4088 and 364106.8.peg.4164 and 364106.8.peg.423 and 364106.8.peg.4674 and 364106.8.peg.4676 and 364106.8.peg.4677 and 364106.8.peg.4739 and 364106.8.peg.661 and 364106.8.peg.747 and 364106.8.peg.990) or (364106.8.peg.1078 and 364106.8.peg.1291 and 364106.8.peg.152 and 364106.8.peg.155 and 364106.8.peg.1870 and 364106.8.peg.1949 and 364106.8.peg.1950 and 364106.8.peg.1951 and 364106.8.peg.1952 and 364106.8.peg.1954 and 364106.8.peg.2105 and 364106.8.peg.2116 and 364106.8.peg.2417 and 364106.8.peg.2741 and 364106.8.peg.2839 and 364106.8.peg.2927 and 364106.8.peg.2930 and 364106.8.peg.3039 and 364106.8.peg.310 and 364106.8.peg.330 and 364106.8.peg.337 and 364106.8.peg.3469 and 364106.8.peg.3559 and 364106.8.peg.3577 and 364106.8.peg.3578 and 364106.8.peg.3616 and 364106.8.peg.3617 and 364106.8.peg.3675 and 364106.8.peg.3681 and 364106.8.peg.3683 and 364106.8.peg.3684 and 364106.8.peg.3685 and 364106.8.peg.3686 and 364106.8.peg.3688 and 364106.8.peg.3689 and 364106.8.peg.3690 and 364106.8.peg.3691 and 364106.8.peg.3692 and 364106.8.peg.3693 and 364106.8.peg.3694 and 364106.8.peg.3695 and 364106.8.peg.3696 and 364106.8.peg.3697 and 364106.8.peg.3698 and 364106.8.peg.3699 and 364106.8.peg.3700 and 364106.8.peg.3701 and 364106.8.peg.3702 and 364106.8.peg.3703 and 364106.8.peg.3704 and 364106.8.peg.3705 and 364106.8.peg.3706 and 364106.8.peg.3707 and 364106.8.peg.3708 and 364106.8.peg.3755 and 364106.8.peg.3756 and 364106.8.peg.3757 and 364106.8.peg.3763 and 364106.8.peg.3764 and 364106.8.peg.3800 and 364106.8.peg.4012 and 364106.8.peg.4013 and 364106.8.peg.4087 and 364106.8.peg.4088 and 364106.8.peg.4164 and 364106.8.peg.4410 and 364106.8.peg.4605 and 364106.8.peg.4674 and 364106.8.peg.4676 and 364106.8.peg.4677 and 364106.8.peg.4739 and 364106.8.peg.661 and 364106.8.peg.747 and 364106.8.peg.990)

4. RNA transcription (rtranscription)
   -> RNA transcription  (cytosol)
   Genes: 364106.8.peg.2635 and 364106.8.peg.2887 and 364106.8.peg.2928 and 364106.8.peg.3459 and 364106.8.peg.3472 and 364106.8.peg.3563 and 364106.8.peg.3682 and 364106.8.peg.3753 and 364106.8.peg.3754 and 364106.8.peg.4059 and 364106.8.peg.4165

Boundary reactions, cytosol, leaves the system: 4-Hydroxy-benzyl alcohol; 5-deoxyribose; 5-Methylthio-D-ribose; S-Adenosyl-4-methylthio-2-oxobutanoate; glycolaldehyde; Hydroquinone; Sodium; Biotin; cardiolipin (tetratetradecanoyl, n-C14:0); cardiolipin (tetrahexadecanoyl, n-C16:0); cardiolipin (tetraoctadecanoyl, n-C18:0); cardiolipin (14-methyl-pentadecanoyl, iso-C16); 5-Deoxyadenosine; glycine betaine; KDO(2)-lipid IV(A) with laurate; [ThiS protein].

Boundary reactions, cytosol, both ways: 4,5-dihydroxy-2,3-pentanedione; Produced biomass; 5,6-Dimethylbenzimidazole; Sulfur; Thiocarboxy-[ThiS protein].

Boundary reactions, extracellular space, both ways: 1,5-Diaminopentane; 1-hydroxy S-ibuprofen; 1-hydroxy S-ibuprofen-glucuronide; 1-OH-midazolam-glucuronide; 1-OH-midazolam; 2-Dehydro-3-deoxy-D-gluconate; 2-Demethylmenaquinone 8; 2-hydroxy-atorvastatin-acid / ortho-hydroxy-atorvastatin acid; 2-hydroxy-atorvastatin-acyl-glucuronide; 2-hydroxy-atorvastatin-lactone / ortho-hydroxy-atorvastatin lactone; 2-hydroxy-atorvastatin-lactone-glucuronide; 2-hydroxy-S-ibuprofen; 2-hydroxy S-ibuprofen-glucuronide; 2-Hydroxyphenylacetate; 2-Oxobutanoate; 2-Hydroxycarbamazepine; 2-Hydroxy Carbamazepine Glucuronide; 2-Hydroxymetronidazole; 2-Hydroxymetronidazole Glucuronide; 3-hydroxy S-ibuprofen; 3-hydroxy S-ibuprofen-glucuronide; 3-methoxy-acetaminophen; 3-Hydroxycarbamazepine; 3-Hydroxy Carbamazepine Glucuronide; 3-Hydroxydesloratadine; 3-Hydroxydesloratadine Glucuronide; 3-Hydroxy N-Desethylamiodarone (3-Hydroxy_MDEA) (M8); 3-Hydroxy N-Desethylamiodarone Glucuronide (3-Hydroxy_MDEA_Glc) (M15); 3-Hydroxymorphinan; 3-Hydroxymorphinan O-Glucuronide; 4-Aminobutanoate; 4-Aminobenzoate; 4-Dehydroxytempol; 4-Dehydroxytempol 1-O-Glucuronide; 4-OH-midazolam-glucuronide; 4-Hydroxydiclofenac; 4-Hydroxydiclofenac Glucuronide; 4-Hydroxybenzyl Ketoprofen; 4-Hydroxybenzyl Ketoprofen Glucuronide; 4-Hydroxy Levamisole (M1); 4-Hydroxy Levamisole Glucuronide; 4-Hydroxymethamphetamine; 4-Hydroxymethamphetamine Glucuronide; 4-Hydroxypropanolol; 4-Hydroxypropranolol Glucuronide; 4-Hydroxytriazolam; 4-Hydroxy Triazolam Glucuronide; 4-Hydroxyvoriconazole; 4-Hydroxyvoriconazole Glucuronide; 4-OH-midazolam; 5-Aminosalicylic Acid (Mesalamine); 5-Fluorouracil; 5-Methylthioadenosine; 5-Methyltetrahydrofolate; 5-Hydroxy-Sulfapyridine; 5-Hydroxy-Sulfapyridine-O-Glucuronide; 5-hydroxy-fluvastatin; 5-hydroxy-fluvastatin-glucuronide; 6-beta-OH-gliclazide; 6-beta-OH-gliclazide-glucuronide; 6-hydroxy-fluvastatin; 6-hydroxy-fluvastatin-glucuronide; 7-beta-OH-gliclazide; 7-beta-OH-gliclazide-glucuronide; 7-Dehydrochenodeoxycholate; 3alpha,12alpha-Dihydroxy-7-oxo-5beta-cholanate; 7-hydroxy-Efavirenz; 7-hydroxy-Efavirenz Glucuronide; 8,14-Dihydroxyefavirenz; 8,14-Dihydroxyefavirenz Glucuronide; 8-hydroxy-Efavirenz; 8-hydroxy-Efavirenz Glucuronide; chenodeoxycholate; L-cysteate(1-); N-Hydroxylated Phenacetin; N-Hydroxylated Phenacetin Glucuronide; R-6-Hydroxywarfarin; R-6-Hydroxywarfarin Glucuronate; R-7-Hydroxywarfarin; R-7-Hydroxy Warfarin Glucuronate; R-8-Hydroxywarfarin; R-8-Hydroxywarfarin Glucuronate; S-4-Hydroxywarfarin; S-4-Hydroxywarfarin Glucuronate; S-6-Hydroxywarfarin; S-6-Hydroxywarfarin Glucuronate; Acetate; N-Acetyl-5-Aminosalicylic Acid; Acetyl 4-Aminobenzoylglycine; Acetyl 4-Aminobenzoylglycine Glucuronide; Acetoacetate; Acetaldehyde; N-acetyl-D-glucosamine; N-Acetylisoniazid; acetaminophen/ paracetamol; Acetaminophen Glucuronide; Acetaminophen glucuronide; Adenosine; Adenosylcobalamin; 2-Oxoglutarate; D-alanine; L-alanine; L-alanyl-L-aspartate; L-alanyl-L-glutamine; L-alanyl-L-glutamate; L-alanylglycine; L-alanyl-L-histidine; L-alanyl-L-leucine; L-alanyl-L-threonine; Allantoin; 4-Hydroxyalprazolam; 4-Hydroxyalprazolam Glucuronide; Alpha-Hydroxyalprazolam; Alpha-Hydroxyalprazolam Glucuronide; Desmethylalfentanil (AM14); Desmethylalfentanil Glucuronide (AM14 Glucuronide); AM1c (cyclosporine); AM1c-glucuronide (cyclosporine); N-(4-Hydroxyphenyl)Propanamide (AM5); N-(4-Hydroxyphenyl)Propanamide Glucuronide (AM5 Glucuronide); Desmethylnoralfentanil (AM6); Desmethylnoralfentanil Glucuronide (AM6 Glucuronide); Amiodarone; Carboxylamiodarone (M12); Carboxylamiodarone Glucuronide (M19); Amiodarone Glucuronide (M16); 4-Aminobenzoylglycine; 4-Aminobenzoylglycine Glucuronide; Oxidation Product Of M3 M6; Amantadine M6 Glucuronide; L-arabinose; Arbutin; L-arginine; L-aspartate; atorvastatin-acid; atorvastatin-acyl-glucuronide / G2; atorvastatin-ether-glucuronide -G1; atorvastatin-lactone; atorvastatin-lactone-ether-glucuronide / G3; (Bis-(P-Hydroxyphenyl)-Pyridyl-2-Methane; Bis-(P-Hydroxy-Phenyl)-Pyridyl-2-Methane Glucuronide; BILR 355; BILR M10; BILR M12; BILR M14; BILR M15; BILR M16; BILR M7; Bosentan; Bosentan Glucuronide.

Boundary reactions, extracellular space, both ways: Biotin; Butyrate; butanesulfonate; benzoate; Benzoic Acid Glucuronide; calcium(2+); S-carboxy ibuprofen; S-carboxy ibuprofen glucuronide; Cob(I)alamin; Cob(II)alamin; Carbamazepine; Carbamazepine Glucuronide; Cadmium; CD6168; CD6168 Glucuronide; cellobiose; L-cysteinylglycine; Chloramphenicol; Chloramphenicol 3-Glucuronide; Choline; Cholate; Citrate; Chloride; Celecoxib; Carboxycelecoxib; Carboxycelecoxib Glucuronide; Celecoxib Glucuronide; Clopidogrel Carboxylic Acid; Clopidogrel Acyl-Beta-D-Glucuronide; Carbon dioxide; Co2+; L-Carnitine; cerivastatin-M1; cerivastatin-M23; cytosine; crotonobetaine; Cu2+; cerivastatin-M1-glucuronide; cerivastatin-M23-glucuronide; Cytidine; Deaminated Amiodarone (M5); Deaminated Amiodarone Glucuronide (M14); 2-deoxyadenosine; Diclofenac; Diclofenac Acyl Glucuronide; Deoxycytidine; Di-N-Desethylamiodarone (DDEA); Di-N-Desethylamiodarone Glucuronide Conjugate (DDEA_Glc); Desmethylastemizole; Desmethylastemozole Glucuronide; Gemcitabine; 2,2-Difluorodeoxyuridine; Deoxyguanosine; 5,6-Dihydro-5-fluorouracil; Digoxin; Digoxin 16-Glucuronide; Deoxyinosine; Deleobuvir; Deleobuvir Glucuronide; Dimethylamine; Dimethyl sulfide; Dimethyl sulfoxide; 5-O-Desmethyl Donepezil; 6-O-Desmethyldonepezil; Donepezil Metabolite M11; Donepezil Metabolite M12; Donepezil Metabolite M13; Donepezil Metabolite M14; Donepezil Metabolite M9; Etravarine Dihydroxylated (M4, M5, M6); Etravarine Dihydroxylated Glucuronide; Dihydroxyvoriconazole; Dihydroxyvoriconazole Glucuronide; 2-deoxy-D-ribose; Deoxyuridine; Dextrorphan; Dextrorphan O-Glucuronide; Efavirenz; Efavirenz Glucuronide; Eltrombopag; Eltrombopag Glucuronide (M2); Eltrombopag M3 (Glucuronide Conjugate); Eltrombopag M4 (Glucuronide Conjugate); Estradiol c; 17beta-estradiol 3-glucosiduronic acid; Estriol c; 16-Glucuronide-estriol; Estrone cytosol; estrone 3-glucosiduronic acid; Ethanolamine; ethanesulfonate; Ethanol; Ezetimibe; Ezetimibe Glucuronide; formaldehyde; 5-Fluorocytosine; Fe2+; Fe3+; Ferrichrome; Folate; Formate; D-Fructose; D-Fructuronate; L-Fucose 1-phosphate; Fumarate; fluvastatin; fluvstatin-glucuronide; des-isopropyl-dihydro-fluvastatin-tetranor; des-isopropyl-dihydro-fluvastatin-tetranor-glucuronide; D-Glucose 6-phosphate; D-Galactose; D-Galactarate; D-Galactonate; galactitol; D-Galacturonate; gamma-butyrobetaine; glucuronide-conjugate of 3-methoxy-acetaminophen; D-glucose; D-gluconate; D-glucarate(2-); D-glucuronate; L-glutamine; Galantamine; Galantamine Glucuronide; L-glutamate; Glycine; Glycyl-L-asparagine; Glycyl-L-aspartate; glycine betaine; Glycerol; Glycerol 3-phosphate; glycolate; Gly-Cys; Glycyl-L-glutamine; Glycyl-L-glutamate; Glycylleucine; Glycyl-L-methionine; Glycylphenylalanine; Glycylproline; Glycyl-L-tyrosine; Gemfibrozil; Gemfibrozil 1-O-Beta-Glucuronide; Gemfibrozil M1 (4-Ring Hydroxylated Metabolite); Gemfibrozil M2 (Benzyl Alcohol Metabolite); Gemfibrozil M3 (Benzoic Acid Metabolite); M3 Glucuronide; M2 Glucuronide; M1 Glucuronide; Guanosine; glucuronide-thiomethyl-acetaminophen conjugate.

Boundary reactions, extracellular space, both ways: proton; Hydrogen; Water; Hydrogen sulfide; Hexadecanoate (n-C16:0); hexanesulfonate; Hg2+; L-histidine; Hesperetin; Hesperetin 3,7-Diglucuronide; Hesperetin 3-O-Glucuronide (Aglycone Of Hesperidin); Hesperetin 3-O-Sulfate; Hesperetin 3-O-Glucuronide 7-Sulfate; Hesperetin 7-O-Glucuronide (Aglycone Of Hesperidin); Hesperetin 7-O-Sulfate; Hesperetin 7-O-Glucuronide 3-Sulfate; Hypoxanthine; ibuprofen-S; ibuprofen acyl glucuronide; L-Idonate; L-isoleucine; Indomethacin; Indomethacin Glucuronide; indole-3-acetate; Indole; Inosine; Indinavir; Indanyl Glucuronide M1; Isethionic acid; Isoniazid; Isosorbide 5-Mononitrate; Isosorbide 5-Mononitrate 2-Beta-D-Glucuronide; potassium; Ketoprofen (2-(3-Benzoylphenyl)Propionic Acid); Ketoprofen Glucuronide; D-lactate; L-lactate; Lactulose; Lactose; L-leucine; Losartan-E3174/ losartan-M6; Losartan; Losartan-N1-glucuronide; Losartan-M4 (glucuronide derivative); Losartan-N2-glucuronide / Losartan-M7; L-lysine; L-malate; Maltose; Maltohexaose; maltotriose; D-Mannose; D-Mannose 6-phosphate; mannotriose (beta-1,4); Midazolam; Midazolam Glucuronide; Midazolam-Glucuronide; methanol; D-Methionine; L-methionine; L-methionyl-L-alanine; L-Methionine Sulfoxide; magnesium; Misonidazole; Misonidazole Glucuronide; Mn2+; D-Mannitol; 3-(n-Morpholino)Propanesulfonic Acid; Menaquinone 7; Menaquinone 8; Morphine; Morphine 3-Glucuronide; Morphine 6-Glucuronide; methanesulfonate; Metronidazole; Metronidazole Beta-D-Glucuronide; Sodium; Nicotinate; Nicotinamide; Ammonium; NMN; Nitrite; Nitrate; Nisoldipine (M5); Nisoldipine (M5) Glucuronide; Norverapamil; Norverapamil Glucuronide; O2; octadecanoate (n-C18:0); O-Desmethylepigalantamine; O-Desmethylepigalantamine Glucuronide; O-Desmethylgalantamine; O-Desmethylgalantamine Glucuronide; Etravarine Monohydroxylated (M1, M2, M3); Etravarine Monohydroxylated Glucuronide (M7); P-Hydroxyphenobarbital; Phenobarbital O-Glucuronide; Ornithine; oxalate(2-); phenylacetate; Lead; p-Cresol; L-phenylalanine; p-hydroxyphenylpropionic acid; 3-(3-Hydroxyphenyl)Propionate Glucuronide; Phenacetin Glucuronide; hydrogenphosphate; Pimelate; (R)-Pantothenate; Propionate; Diphosphate; Phenylpropanoate; L-proline; Probenecid; Probenecid Acyl Beta-D-Glucuronide; Prontosil; Prontosil Glucuronide; Propranolol; Propranolol Glucuronide; Paroxetine Mi; Paroxetine Mii; Paroxetine Mii Glucuronide; Paroxetine Mi Glucuronide; Putrescine; pitavastatin; pitavastatin-glucuronide; pravastatin; pravastatin glucuronide; Pyridoxamine; Pyridoxal; Pyridoxine; R406; Lactam N-Glucuronide Of R406; R529; Glucuronide R529; R788 (Fostamatinib); Regorafenib; regorafenib-N-ß-glucuronide; Repaglinide; Repaglinide Acyl-Beta-D-Glucuronide; D-ribose; Riboflavin; L-Rhamnose; SKF 104557 (N-Despropyl Ropinirole); SKF 104557 Carbamyl Glucuronide; SKF 96990; SKF 96990 Glucuronide; Hydroxy Ropinirole; SKF 89124 Glucuronide; rosuvastatin; rosuvastatin-glucuronide.

Boundary reactions, extracellular space, both ways: Salicin; Sb-611855 (Intermediate Of M3); Sb_Y (Intermediate Of M4); D-glucitol; SCH 488128; SCH 57871; SCH 57871 Glucuronide; selenate; selenite; D-serine; L-serine; Nw 1689 (N-Dealkylated Safinamide); Nw 1689 Acyl Glucuronide; Sulfathiazole; Sulfathiazole Glucuronide; simvastatin-acyl-glucuronide; 2-Sulfamoylacetylphenol; 2-Sulfamoylacetylphenol Glucuronide; simvastatin dihydroxy acid form; SN-38; SN38 glucuronide; sulfate; Spermidine; Sulfinpyrazone; Sulfinpyrazone Glucuronide; Sulfinpyrazone Sulfone; Sulfinpyrazone Sulfone Glucuronide; Sitagliptin; Sitagliptin M3 (Ether Glucuronide Conjugate Of A Hydroxylated Derivative); Sitagliptin M4 (N-Carbomyl Glucuronide Conjugate); Succinate; Sucrose; sulfoacetate; D-Tagaturonate; N-(2-Methyl-3-Chlorophenyl)-Anthranilic Acid; Taurine; Troglitazone; Troglitazone Glucuronide; 5,6,7,8-Tetrahydrofolate; Thiamin; L-threonine; thiomethyl-sulphoxide-conjugate-acetaminophen; Thymidine; Tolfenamic Acid; Tolfenamic Acid 1A; Tolfenamic Acid 1B; Tolfenamic Acid 1X; Tolfenamic Acid 2; Tolfenamic Acid 2A; Tolfenamic Acid 3; Tolfenamic Acid 4; N-(2-Hydroxymethyl-3-Chlorophenyl)-Anthranilic Acid; N-(2-Hydroxymethyl-3-Chloro-4-Hydroxyphenyl)-Anthranilic Acid; N-(2-Formyl-3-Chlorophenyl) Anthranilic Acid; N-(2-Methyl-3- Chloro-4-Hydroxyphenyl)-Anthranilic Acid; Tolfenamic Acid M4A; N-(2-Methyl-3-Chloro-5-Hydroxyphenyl)-Anthranilic Acid; Tolfenamic Acid M5A; Tolfenamic Acid M5B; N-(2-Carboxy-3-Chlorophenyl)-Anthranilic Acid; N-(2-Methyl-3-Chloro-4-Metoxyphenyl)-Anthranilic Acid; Telmisartan; Telmisartan Glucuronide; trimethylamine; thiomethyl-conjugate-acetaminophen; Trimethylamine N-oxide; Tolcapone; Tolcapone N-Acetyl Amino Metabolite; Tolcapone N-Acetyl Amino Glucuronide; Tolcapone Amine Derivative; Tolcapone Amine Glucuronide; Tolcapone 3-Beta-D-Glucuronide; Tempol 1-O-Glucuronide And 4-O-Glucoside; Tempol 4-O-Glucoside; Tempol 4-O-Glucuronide; Tempol Hydroxylamine; Trehalose; L-tryptophan; thiomethyl-sulphoxide-acetaminophen-glucuronide; thiosulfate(2-); tetradecanoate (n-C14:0); L-tyrosine; uracil; Urea; Uridine; L-valine; Xanthine; xanthosine; aldehydo-D-xylose; Zinc.

Genes: 364106.8.peg.1301, 364106.8.peg.1581, 364106.8.peg.2539, 364106.8.peg.2751, 364106.8.peg.326, 364106.8.peg.3414, 364106.8.peg.3431, 364106.8.peg.3470, 364106.8.peg.4160, 364106.8.peg.4162, 364106.8.peg.4163, 364106.8.peg.4267, 364106.8.peg.4409, 364106.8.peg.4521, 364106.8.peg.604, 364106.8.peg.745, 364106.8.peg.86, 364106.8.peg.1078, 364106.8.peg.1291, 364106.8.peg.152, 364106.8.peg.155, 364106.8.peg.1870, 364106.8.peg.1949, 364106.8.peg.1950, 364106.8.peg.1951, 364106.8.peg.1952, 364106.8.peg.1954, 364106.8.peg.2105, 364106.8.peg.2116, 364106.8.peg.2417, 364106.8.peg.2741, 364106.8.peg.2839, 364106.8.peg.2927, 364106.8.peg.2930, 364106.8.peg.3039, 364106.8.peg.310, 364106.8.peg.3247, 364106.8.peg.330, 364106.8.peg.337, 364106.8.peg.3469, 364106.8.peg.3559, 364106.8.peg.3577, 364106.8.peg.3578, 364106.8.peg.3616, 364106.8.peg.3617, 364106.8.peg.3675, 364106.8.peg.3681, 364106.8.peg.3683, 364106.8.peg.3684, 364106.8.peg.3685, 364106.8.peg.3686, 364106.8.peg.3688, 364106.8.peg.3689, 364106.8.peg.3690, 364106.8.peg.3691, 364106.8.peg.3692, 364106.8.peg.3693, 364106.8.peg.3694, 364106.8.peg.3695, 364106.8.peg.3696, 364106.8.peg.3697, 364106.8.peg.3698, 364106.8.peg.3699, 364106.8.peg.3700, 364106.8.peg.3701, 364106.8.peg.3702, 364106.8.peg.3703, 364106.8.peg.3704, 364106.8.peg.3705, 364106.8.peg.3706, 364106.8.peg.3707, 364106.8.peg.3708, 364106.8.peg.3755, 364106.8.peg.3756, 364106.8.peg.3757, 364106.8.peg.3763, 364106.8.peg.3764, 364106.8.peg.3800, 364106.8.peg.4012, 364106.8.peg.4013, 364106.8.peg.4087, 364106.8.peg.4088, 364106.8.peg.4164, 364106.8.peg.422, 364106.8.peg.423, 364106.8.peg.4410, 364106.8.peg.4605, 364106.8.peg.4674, 364106.8.peg.4676, 364106.8.peg.4677, 364106.8.peg.4739, 364106.8.peg.661, 364106.8.peg.747, 364106.8.peg.990, 364106.8.peg.2635, 364106.8.peg.2887, 364106.8.peg.2928, 364106.8.peg.3459, 364106.8.peg.3472, 364106.8.peg.3563, 364106.8.peg.3682, 364106.8.peg.3753, 364106.8.peg.3754, 364106.8.peg.4059, 364106.8.peg.4165